NP_bin_55_pep (JianfengLiu1/Biohydrogen_GEMs_iMeta): Threonine and Lysine Metabolism
Organism: an organism or community that the file does not name
7 reactions and 7 genes.
The model file names no subsystems; reactions are grouped by the subsystem or pathway that their identifiers have in BiGG, VMH, KEGG or MetaCyc, so a group may be only a fragment of its pathway.

reaction | equation | compartment | EC | gene rule | PMID
Aspartate kinase | L-Aspartate + ATP ⇌ 4-Phospho-L-aspartate + ADP | cytosol | 2.7.2.4 | NP_bin_55_GM000124 | -
L-allo-threonine dehydrogenase | L-Allo-threonine + NADP+ ⇌ L-2-Amino-3-oxobutanoate + H+ + NADPH | cytosol | 1.1.1.381 | NP_bin_55_GM000390 or NP_bin_55_GM000535 | -
Diaminopimelate epimerase | LL-2,6-Diaminoheptanedioate ⇌ Meso-2,6-Diaminoheptanedioate | cytosol | 5.1.1.7 | NP_bin_55_GM001264 | -
Diaminopimelate decarboxylase | Meso-2,6-Diaminoheptanedioate + H+ → CO2 + L-Lysine | cytosol | 4.1.1.20 | NP_bin_55_GM000285 | -
Homoserine dehydrogenase (NADPH) | L-Homoserine + NADP+ ⇌ L-Aspartate 4-semialdehyde + H+ + NADPH | cytosol | 1.1.1.3 | NP_bin_55_GM000305 | -
Threonine aldolase | L-Threonine → Acetaldehyde + Glycine | cytosol | 4.1.2.48, 4.1.2.5 | NP_bin_55_GM001331 | -
L-allo-Threonine Aldolase | L-Allo-threonine → Acetaldehyde + Glycine | cytosol | - | NP_bin_55_GM001331 | -

Genes: NP_bin_55_GM000124, NP_bin_55_GM000390, NP_bin_55_GM000535, NP_bin_55_GM000285, NP_bin_55_GM001264, NP_bin_55_GM000305, NP_bin_55_GM001331